Pathway: Metabolic pathways - Bifidobacterium bifidum BGN4 (part 3 of 4)
KEGG pathway bbf01100
Organism: Bifidobacterium bifidum BGN4 (Prokaryotes > Bacteria > Actinomycetota > Bifidobacterium)
Genes are placed on KEGG's reference pathway by orthology. The organism may not use every step.

Cysteine biosynthesis, methionine => cysteine (module M00609, partly present)
5) L-Homocysteine <=> L-Cystathionine. Reaction R10305. No gene is listed for this step.
6) L-Cystathionine <=> L-Cysteine. Reaction R01001. No gene is listed for this step.

Thiamine salvage pathway, HMP/HET => TMP (module M00899, partly present)
1) 5-(2-Hydroxyethyl)-4-methylthiazole <=> 4-Methyl-5-(2-phosphooxyethyl)thiazole. ATP + 5-(2-Hydroxyethyl)-4-methylthiazole <=> ADP + 4-Methyl-5-(2-phosphooxyethyl)thiazole (R04448, EC 2.7.1.50). Catalysed by hydroxyethylthiazole kinase: thiM (BBB_0458).
2) New starting compound: 4-Amino-5-hydroxymethyl-2-methylpyrimidine <=> 4-Amino-2-methyl-5-(phosphooxymethyl)pyrimidine. ATP + 4-Amino-5-hydroxymethyl-2-methylpyrimidine <=> ADP + 4-Amino-2-methyl-5-(phosphooxymethyl)pyrimidine (R03471, EC 2.7.1.49). Catalysed by hydroxymethylpyrimidine/phosphomethylpyrimidine kinase: thiD (BBB_0454).
3) 4-Amino-2-methyl-5-(phosphooxymethyl)pyrimidine <=> 4-Amino-5-hydroxymethyl-2-methylpyrimidine diphosphate. ATP + 4-Amino-2-methyl-5-(phosphooxymethyl)pyrimidine <=> ADP + 4-Amino-5-hydroxymethyl-2-methylpyrimidine diphosphate (R04509, EC 2.7.4.7). Catalysed by hydroxymethylpyrimidine/phosphomethylpyrimidine kinase: thiD.
4) 4-Amino-5-hydroxymethyl-2-methylpyrimidine diphosphate + 4-Methyl-5-(2-phosphooxyethyl)thiazole <=> Thiamin monophosphate. Reaction R03223. No gene is listed for this step.

Glycogen degradation, glycogen => glucose-6P (module M00855, partly present)
1) Starch <=> D-Glucose 1-phosphate. Starch + Orthophosphate <=> Amylose + D-Glucose 1-phosphate (R02111, EC 2.4.1.1). Catalysed by glycogen phosphorylase: glgP (BBB_0076); 4-alpha-glucanotransferase: malQ (BBB_1549).
2) D-Glucose 1-phosphate <=> D-Glucose 6-phosphate (R08639, EC 5.4.2.2). Catalysed by phosphoglucomutase: pgm.

Guanine ribonucleotide degradation, GMP => Urate (module M00959, partly present)
1) GMP <=> Guanosine. GMP + H2O <=> Guanosine + Orthophosphate (R01227, EC 3.1.3.5). Catalysed by 5'-nucleotidase: BBB_1489.
2) Guanosine <=> Guanine. Guanosine + Orthophosphate <=> Guanine + alpha-D-Ribose 1-phosphate (R02147, EC 2.4.2.1). Catalysed by purine-nucleoside/S-methyl-5'-thioadenosine phosphorylase / adenosine deaminase: BBB_1595.
3) Guanine <=> Xanthine. Reaction R01676. No gene is listed for this step.
4) Xanthine <=> Urate. Reaction R02103 or R02107. No gene is listed for this step.

Further reactions
  Propanoyl-CoA <=> (S)-Methylmalonyl-CoA. ATP + Propanoyl-CoA + HCO3- <=> ADP + Orthophosphate + (S)-Methylmalonyl-CoA (R01859, EC 6.4.1.3). Catalysed by propionyl-CoA carboxylase beta subunit: pccB (BBB_1615); acetyl-CoA/propionyl-CoA/long-chain acyl-CoA carboxylase, biotin carboxylase, biotin carboxyl carrier protein: bccA.
  Acetaldehyde <=> Acetyl-CoA. Acetaldehyde + CoA + NAD+ <=> Acetyl-CoA + NADH + H+ (R00228, EC 1.2.1.10). Catalysed by acetaldehyde dehydrogenase / alcohol dehydrogenase: adh (BBB_1544).
  Phosphoenolpyruvate <=> Oxaloacetate. Orthophosphate + Oxaloacetate <=> H2O + Phosphoenolpyruvate + CO2 (R00345, EC 4.1.1.31). Catalysed by phosphoenolpyruvate carboxylase: ppc (BBB_0039).
  2-Oxoglutarate <=> L-Glutamate. L-Glutamate + NADP+ + H2O <=> 2-Oxoglutarate + Ammonia + NADPH + H+ (R00248, EC 1.4.1.13, 1.4.1.4). Catalysed by glutamate dehydrogenase (NADP+): gdh (BBB_0019); glutamate synthase (NADPH) large chain: gltB (BBB_0846); glutamate synthase (NADPH) small chain: gltD (BBB_0847).
  5'-Methylthioadenosine <=> 5-Methylthio-D-ribose. 5'-Methylthioadenosine + H2O <=> Adenine + 5-Methylthio-D-ribose (R01401, EC 3.2.2.9). Catalysed by adenosylhomocysteine nucleosidase: mtnN.
  5'-Methylthioadenosine <=> S-Methyl-5-thio-D-ribose 1-phosphate. 5'-Methylthioadenosine + Orthophosphate <=> Adenine + S-Methyl-5-thio-D-ribose 1-phosphate (R01402, EC 2.4.2.28). Catalysed by purine-nucleoside/S-methyl-5'-thioadenosine phosphorylase / adenosine deaminase: BBB_1595.
  D-Glycerate <=> 2-Phospho-D-glycerate. D-Glycerate + ATP <=> 2-Phospho-D-glycerate + ADP (R08572, EC 2.7.1.165). Catalysed by glycerate 2-kinase: glxK (BBB_1353).
  L-Glutamate <=> L-Glutamyl-tRNA(Glu). tRNA(Glu) + L-Glutamate + ATP <=> L-Glutamyl-tRNA(Glu) + Diphosphate + AMP (R05578, EC 6.1.1.17). Catalysed by glutamyl-tRNA synthetase: gltX (BBB_0188).
  2-Phosphoglycolate <=> Glycolate. 2-Phosphoglycolate + H2O <=> Glycolate + Orthophosphate (R01334, EC 3.1.3.18). Catalysed by phosphoglycolate phosphatase: BBB_0909.
  Glycine <=> Ammonia. Glycine + Tetrahydrofolate + NAD+ <=> 5,10-Methylenetetrahydrofolate + Ammonia + CO2 + NADH + H+ (R01221, EC 1.4.1.27). Catalysed by dihydrolipoyl dehydrogenase: lpdA; glycine cleavage system H protein: gcvH (BBB_0372).
  3-Ketoglutaryl-[acp] methyl ester <=> 3-Hydroxyglutaryl-[acp] methyl ester. 3-Ketoglutaryl-[acp] methyl ester + NADPH + H+ <=> 3-Hydroxyglutaryl-[acp] methyl ester + NADP+ (R10116, EC 1.1.1.100). Catalysed by 3-oxoacyl-[acyl-carrier protein] reductase: BBB_0213.
  3-Ketopimeloyl-[acp] methyl ester <=> 3-Hydroxypimeloyl-[acp] methyl ester. 3-Ketopimeloyl-[acp] methyl ester + NADPH + H+ <=> 3-Hydroxypimeloyl-[acp] methyl ester + NADP+ (R10120, EC 1.1.1.100). Catalysed by 3-oxoacyl-[acyl-carrier protein] reductase: BBB_0213.
  Riboflavin <=> FMN. ATP + Riboflavin <=> ADP + FMN (R00549, EC 2.7.1.26). Catalysed by riboflavin kinase / FMN adenylyltransferase: ribF (BBB_1502).
  FMN <=> FAD. ATP + FMN <=> Diphosphate + FAD (R00161, EC 2.7.7.2). Catalysed by riboflavin kinase / FMN adenylyltransferase: ribF.
  1-Deoxy-D-xylulose 5-phosphate + Iminoglycine + Thiocarboxy-[sulfur-carrier protein] <=> 2-[(2R,5Z)-2-Carboxy-4-methylthiazol-5(2H)-ylidene]ethyl phosphate. 1-Deoxy-D-xylulose 5-phosphate + Iminoglycine + Thiocarboxy-[sulfur-carrier protein] <=> 2-[(2R,5Z)-2-Carboxy-4-methylthiazol-5(2H)-ylidene]ethyl phosphate + Sulfur-carrier protein + 2 H2O (R10247, EC 2.8.1.10). Catalysed by thiazole synthase: thiG (BBB_1770).
  Aminoimidazole ribotide <=> 4-Amino-2-methyl-5-(phosphooxymethyl)pyrimidine. Aminoimidazole ribotide + S-Adenosyl-L-methionine <=> 4-Amino-2-methyl-5-(phosphooxymethyl)pyrimidine + 5'-Deoxyadenosine + L-Methionine + Formate + CO (R03472, EC 4.1.99.17). Catalysed by phosphomethylpyrimidine synthase: thiC (BBB_0457).
  1,4-Dihydroxy-2-naphthoate + all-trans-Polyprenyl diphosphate <=> Demethylmenaquinol. all-trans-Polyprenyl diphosphate + 1,4-Dihydroxy-2-naphthoate <=> Demethylmenaquinol + Diphosphate + CO2 (R10757, EC 2.5.1.74). Catalysed by 1,4-dihydroxy-2-naphthoate polyprenyltransferase: menA (BBB_1472).
  (Z)-But-2-ene-1,2,3-tricarboxylate <=> (2S,3R)-3-Hydroxybutane-1,2,3-tricarboxylate. (2S,3R)-3-Hydroxybutane-1,2,3-tricarboxylate <=> (Z)-But-2-ene-1,2,3-tricarboxylate + H2O (R04425, EC 4.2.1.99). Catalysed by aconitate hydratase A / 2-methylisocitrate dehydratase: acnA.
  L-Leucine <=> 4-Methyl-2-oxopentanoate. L-Leucine + 2-Oxoglutarate <=> 4-Methyl-2-oxopentanoate + L-Glutamate (R01090, EC 2.6.1.42). Catalysed by branched-chain amino acid aminotransferase: ilvE.
  Oxaloacetate <=> L-Aspartate. L-Aspartate + 2-Oxoglutarate <=> Oxaloacetate + L-Glutamate (R00355, EC 2.6.1.1). Catalysed by aspartate aminotransferase: aspC; aspartate aminotransferase: patA.
  Pyruvate <=> L-Alanine. L-Alanine + 2-Oxoglutarate <=> Pyruvate + L-Glutamate (R00258, EC 2.6.1.2). Catalysed by alanine-synthesizing transaminase: BBB_0844.
  Indoleglycerol phosphate <=> Indole. Indoleglycerol phosphate <=> Indole + D-Glyceraldehyde 3-phosphate (R02340, EC 4.2.1.20). Catalysed by tryptophan synthase alpha chain: trpA (BBB_0926); tryptophan synthase beta chain: trpB (BBB_0927).
  5,10-Methylenetetrahydrofolate <=> 5-Methyltetrahydrofolate. 5-Methyltetrahydrofolate + NAD+ <=> 5,10-Methylenetetrahydrofolate + NADH + H+ (R07168, EC 1.5.1.54). Catalysed by methylenetetrahydrofolate reductase (NADH): metF (BBB_0870).
  2-Oxo-3-hydroxy-4-phosphobutanoate <=> O-Phospho-4-hydroxy-L-threonine. O-Phospho-4-hydroxy-L-threonine + 2-Oxoglutarate <=> 2-Oxo-3-hydroxy-4-phosphobutanoate + L-Glutamate (R05085, EC 2.6.1.52). Catalysed by phosphoserine aminotransferase: BBB_1466.
  Thiamin monophosphate <=> Thiamine. Thiamin monophosphate + H2O <=> Thiamine + Orthophosphate (R02135, EC 3.1.3.1). Catalysed by alkaline phosphatase: phoA.
  Thiamine <=> Thiamin diphosphate. ATP + Thiamine <=> AMP + Thiamin diphosphate (R00619, EC 2.7.6.2). Catalysed by thiamine pyrophosphokinase: BBB_0571.
  2-trans,6-trans-Farnesal <=> Farnesoic acid. 2-trans,6-trans-Farnesal + NAD+ + H2O <=> Farnesoic acid + NADH + H+ (R08146, EC 1.2.1.3). Catalysed by aldehyde dehydrogenase (NAD+): aldH (BBB_1346).
  L-Threonine <=> 2-Oxobutanoate. L-Threonine <=> 2-Oxobutanoate + Ammonia (R00996, EC 4.3.1.19). Catalysed by threonine dehydratase: ilvA (BBB_1807).
  (Gal)1 (GlcNAc)2 (S)1 <=> (Gal)1 (GlcNAc)1 (S)1. G13074 + H2O <=> G01391 + N-Acetyl-D-glucosamine (R07809, EC 3.2.1.52). Catalysed by hexosaminidase: hex20 (BBB_0943), hexa (BBB_1414), BBB_1512.
  (Gal)1 (GlcNAc)2 (S)2 <=> (Gal)1 (GlcNAc)1 (S)1. G13073 + H2O <=> G01391 + N-Acetyl-D-glucosamine 6-sulfate (R07810, EC 3.2.1.52). Catalysed by hexosaminidase: hex20, hexa, BBB_1512.
  Ammonia <=> L-Glutamine. ATP + L-Glutamate + Ammonia <=> ADP + Orthophosphate + L-Glutamine (R00253, EC 6.3.1.2). Catalysed by glutamine synthetase: glnA (BBB_0512), glnA (BBB_0680).
  Very-long-chain acyl-CoA <=> Very-long-chain alpha-carboxyacyl-CoA. ATP + Very-long-chain acyl-CoA + HCO3- <=> ADP + Orthophosphate + Very-long-chain alpha-carboxyacyl-CoA (R13256, EC 6.4.1.-). Catalysed by acetyl-CoA/propionyl-CoA/long-chain acyl-CoA carboxylase, biotin carboxylase, biotin carboxyl carrier protein: bccA.
  Chorismate <=> Anthranilate. Chorismate + Ammonia <=> Anthranilate + Pyruvate + H2O (R00985, EC 4.1.3.27). Catalysed by anthranilate synthase component I: trpE (BBB_0987).
  Chorismate <=> Anthranilate. Chorismate + L-Glutamine <=> Anthranilate + Pyruvate + L-Glutamate (R00986, EC 4.1.3.27). Catalysed by anthranilate synthase component I: trpE.
  Anthranilate <=> N-(5-Phospho-D-ribosyl)anthranilate. N-(5-Phospho-D-ribosyl)anthranilate + Diphosphate <=> Anthranilate + 5-Phospho-alpha-D-ribose 1-diphosphate (R01073, EC 2.4.2.18). Catalysed by anthranilate phosphoribosyltransferase: trpD (BBB_1245).
  N-(5-Phospho-D-ribosyl)anthranilate <=> 1-(2-Carboxyphenylamino)-1-deoxy-D-ribulose 5-phosphate (R03509, EC 5.3.1.24). Catalysed by phosphoribosyl isomerase A: BBB_0510.
  Indoleglycerol phosphate <=> L-Tryptophan. L-Serine + Indoleglycerol phosphate <=> L-Tryptophan + D-Glyceraldehyde 3-phosphate + H2O (R02722, EC 4.2.1.20). Catalysed by tryptophan synthase alpha chain: trpA; tryptophan synthase beta chain: trpB.
  O-Phospho-L-homoserine <=> L-Threonine. O-Phospho-L-homoserine + H2O <=> L-Threonine + Orthophosphate (R01466, EC 4.2.3.1). Catalysed by threonine synthase: thrC (BBB_1057).
  (GalNAc)2 (GlcA)1 (S)1 <=> DWA-2. G13043 + H2O <=> DWA-2 + N-Acetylgalactosamine (R07824, EC 3.2.1.35). Catalysed by hyaluronoglucosaminidase: nagH (BBB_1610).
  L-Serine <=> Pyruvate. L-Serine <=> Pyruvate + Ammonia (R00220, EC 4.3.1.17, 4.3.1.19). Catalysed by L-serine dehydratase: sdaA (BBB_0710); threonine dehydratase: ilvA.
  3-Aminopropanal <=> beta-Alanine. 3-Aminopropanal + NAD+ + H2O <=> beta-Alanine + NADH + H+ (R00904, EC 1.2.1.3). Catalysed by aldehyde dehydrogenase (NAD+): aldH.
  dTDP-glucose <=> dTDP-4-oxo-6-deoxy-D-glucose. dTDP-glucose <=> dTDP-4-oxo-6-deoxy-D-glucose + H2O (R06513, EC 4.2.1.46). Catalysed by dTDP-glucose 4,6-dehydratase: rfbB (BBB_0048), rfbB (BBB_0067).
  L-Glutamate + L-Cysteine <=> gamma-L-Glutamyl-L-cysteine. ATP + L-Glutamate + L-Cysteine <=> ADP + Orthophosphate + gamma-L-Glutamyl-L-cysteine (R00894, EC 6.3.2.2). Catalysed by glutamate---cysteine ligase: gsh (BBB_0435).
  1D-myo-Inositol 3-phosphate <=> myo-Inositol. 1D-myo-Inositol 3-phosphate + H2O <=> myo-Inositol + Orthophosphate (R01187, EC 3.1.3.25). Catalysed by myo-inositol-1(or 4)-monophosphatase: suhB (BBB_0616).
  N4-Acetylaminobutanal <=> 4-Acetamidobutanoate. N4-Acetylaminobutanal + NAD+ + H2O <=> 4-Acetamidobutanoate + NADH + H+ (R05050, EC 1.2.1.3). Catalysed by aldehyde dehydrogenase (NAD+): aldH.
  Dihydrolipoylprotein <=> Lipoylprotein. Dihydrolipoylprotein + NAD+ <=> Lipoylprotein + NADH + H+ (R03815, EC 1.8.1.4). Catalysed by dihydrolipoyl dehydrogenase: lpdA.
  1-Acyl-sn-glycerol 3-phosphate <=> Phosphatidate. Phosphatidate + CoA <=> 1-Acyl-sn-glycerol 3-phosphate + Acyl-CoA (R02241, EC 2.3.1.51). Catalysed by 1-acyl-sn-glycerol-3-phosphate acyltransferase: plsC (BBB_1243).
  2,5-Dioxopentanoate <=> 2-Oxoglutarate. 2,5-Dioxopentanoate + NADP+ + H2O <=> 2-Oxoglutarate + NADPH + H+ (R00264, EC 1.2.1.3). Catalysed by aldehyde dehydrogenase (NAD+): aldH.
  (S)-1-Pyrroline-5-carboxylate <=> L-Proline. L-Proline + NAD+ <=> (S)-1-Pyrroline-5-carboxylate + NADH + H+ (R01248, EC 1.5.1.2). Catalysed by pyrroline-5-carboxylate reductase: proC.
  Phosphatidate <=> CDP-diacylglycerol. CTP + Phosphatidate <=> Diphosphate + CDP-diacylglycerol (R01799, EC 2.7.7.41). Catalysed by phosphatidate cytidylyltransferase: cdsA (BBB_0991).
  L-Arogenate <=> L-Phenylalanine. L-Arogenate <=> L-Phenylalanine + H2O + CO2 (R00691, EC 4.2.1.51). Catalysed by chorismate mutase / prephenate dehydratase: pheA.
  UDP-glucuronate <=> UDP-D-xylose. UDP-glucuronate <=> UDP-D-xylose + CO2 (R01384, EC 4.1.1.35). Catalysed by UDP-glucuronate decarboxylase: BBB_0696.
  UDP-alpha-D-galactose <=> UDP-alpha-D-galactofuranose (R00505, EC 5.4.99.9). Catalysed by UDP-galactopyranose mutase: glf (BBB_0065), glf (BBB_1740).
  Hexadecanoic acid <=> Palmitoyl-CoA. ATP + Hexadecanoic acid + CoA <=> AMP + Palmitoyl-CoA + Diphosphate (R01280, EC 6.2.1.3). Catalysed by long-chain-fatty-acid---CoA ligase: fadD (BBB_0280), fadD (BBB_0353), fadD (BBB_0830), fadD (BBB_0999), fadD (BBB_1004).
  D-Ribose 5-phosphate <=> 5-Phospho-alpha-D-ribose 1-diphosphate. ATP + D-Ribose 5-phosphate <=> AMP + 5-Phospho-alpha-D-ribose 1-diphosphate (R01049, EC 2.7.6.1). Catalysed by ribose-phosphate pyrophosphokinase: prs (BBB_0249), prs (BBB_1053).
  D-Ribose 5-phosphate + D-Glyceraldehyde 3-phosphate + L-Glutamine <=> Pyridoxal phosphate. D-Ribose 5-phosphate + D-Glyceraldehyde 3-phosphate + L-Glutamine <=> Pyridoxal phosphate + L-Glutamate + 3 H2O + Orthophosphate (R10089, EC 4.3.3.6). Catalysed by pyridoxal 5'-phosphate synthase pdxS subunit: pdxS (BBB_0354); pyridoxal 5'-phosphate synthase pdxT subunit: pdxT (BBB_0355).
  2-Oxoadipate <=> Glutaryl-CoA. 2-Oxoadipate + CoA + NAD+ <=> Glutaryl-CoA + CO2 + NADH + H+ (R01933, EC 1.2.1.-). Catalysed by dihydrolipoyl dehydrogenase: lpdA.
  Malonyl-[acyl-carrier protein] + Hexadecanoyl-[acp] <=> 3-Oxostearoyl-[acp]. Hexadecanoyl-[acp] + Malonyl-[acyl-carrier protein] <=> 3-Oxostearoyl-[acp] + Acyl-carrier protein + CO2 (R07762, EC 2.3.1.-). Catalysed by fatty acid synthase, bacteria type: fas.
  3-Oxostearoyl-[acp] <=> (3R)-3-Hydroxyoctadecanoyl-[acyl-carrier protein]. 3-Oxostearoyl-[acp] + NADPH + H+ <=> (3R)-3-Hydroxyoctadecanoyl-[acyl-carrier protein] + NADP+ (R07763, EC 1.1.1.100, 2.3.1.-). Catalysed by 3-oxoacyl-[acyl-carrier protein] reductase: BBB_0213; fatty acid synthase, bacteria type: fas.
  (3R)-3-Hydroxyoctadecanoyl-[acyl-carrier protein] <=> (2E)-Octadecenoyl-[acp]. (3R)-3-Hydroxyoctadecanoyl-[acyl-carrier protein] <=> (2E)-Octadecenoyl-[acp] + H2O (R07764, EC 2.3.1.-). Catalysed by fatty acid synthase, bacteria type: fas.
  (2E)-Octadecenoyl-[acp] <=> Octadecanoyl-[acyl-carrier protein]. (2E)-Octadecenoyl-[acp] + NADH + H+ <=> Octadecanoyl-[acyl-carrier protein] + NAD+ (R07765, EC 2.3.1.-). Catalysed by fatty acid synthase, bacteria type: fas.
  Octanoic acid <=> [Lipoyl-carrier protein E2]-N6-octanoyl-L-lysine. ATP + Octanoic acid + Lipoyl-carrier protein E2 <=> [Lipoyl-carrier protein E2]-N6-octanoyl-L-lysine + AMP + Diphosphate (R12429, EC 6.3.1.20). Catalysed by lipoate---protein ligase: lplA (BBB_0376).
  CoA <=> Acyl-carrier protein. CoA + Apo-[acyl-carrier protein] <=> Adenosine 3',5'-bisphosphate + Acyl-carrier protein (R01625, EC 2.7.8.7). Catalysed by holo-[acyl-carrier protein] synthase: acpS (BBB_1613).
  Hexadecanoyl-[acp] <=> Palmitoyl-CoA. Hexadecanoyl-[acp] + CoA <=> Palmitoyl-CoA + Acyl-carrier protein (R10700, EC 2.3.1.-). Catalysed by fatty acid synthase, bacteria type: fas.
  Propanoyl-CoA <=> Propanoyl phosphate. Propanoyl-CoA + Orthophosphate <=> Propanoyl phosphate + CoA (R00921, EC 2.3.1.8). Catalysed by phosphate acetyltransferase: pta.
  Fumarate <=> L-Aspartate. L-Aspartate <=> Fumarate + Ammonia (R00490, EC 4.3.1.1). Catalysed by aspartate ammonia-lyase: aspA (BBB_1237).
  L-Glutamate <=> L-Glutamine. L-Glutamine + H2O <=> L-Glutamate + Ammonia (R00256, EC 6.3.5.5). Catalysed by carbamoyl-phosphate synthase large subunit: carB; carbamoyl-phosphate synthase small subunit: carA.
  L-Glutamate <=> D-Glutamate (R00260, EC 5.1.1.3). Catalysed by glutamate racemase: murI (BBB_0441).
  2-Oxoglutarate <=> L-Glutamate. 2 L-Glutamate + NADP+ <=> L-Glutamine + 2-Oxoglutarate + NADPH + H+ (R00114, EC 1.4.1.13). Catalysed by glutamate synthase (NADPH) large chain: gltB; glutamate synthase (NADPH) small chain: gltD.
  (4R)-4-Hydroxy-2-oxoglutarate <=> L-erythro-4-Hydroxyglutamate. L-erythro-4-Hydroxyglutamate + 2-Oxoglutarate <=> (4R)-4-Hydroxy-2-oxoglutarate + L-Glutamate (R05052, EC 2.6.1.1). Catalysed by aspartate aminotransferase: aspC; aspartate aminotransferase: patA.
  Pyridoxine <=> Pyridoxine phosphate. ATP + Pyridoxine <=> ADP + Pyridoxine phosphate (R01909, EC 2.7.1.35). Catalysed by pyridoxine kinase: pdxK (BBB_1152).
  Glycine <=> L-Threonine. L-Threonine <=> Glycine + Acetaldehyde (R00751, EC 4.1.2.48). Catalysed by threonine aldolase: ltaE (BBB_1278).
  L-Aspartate <=> D-Aspartate (R00491, EC 5.1.1.13). Catalysed by aspartate racemase: racD (BBB_0557).
  Acetaldehyde <=> Acetate. Acetaldehyde + NAD+ + H2O <=> Acetate + NADH + H+ (R00710, EC 1.2.1.3). Catalysed by aldehyde dehydrogenase (NAD+): aldH.
  Acetyl phosphate <=> Acetate. Acetyl phosphate + H2O <=> Acetate + Orthophosphate (R00317, EC 3.6.1.7). Catalysed by acylphosphatase: acyP (BBB_0264).
  Pyruvate <=> Acetyl-CoA. Pyruvate + CoA + NAD+ <=> Acetyl-CoA + CO2 + NADH + H+ (R00209, EC 1.2.1.104). Catalysed by dihydrolipoyl dehydrogenase: lpdA.
  Pyruvate <=> Acetyl-CoA. Acetyl-CoA + Formate <=> CoA + Pyruvate (R00212, EC 2.3.1.54). Catalysed by formate C-acetyltransferase: pflB (BBB_1171).
  Pyruvate <=> (S)-Lactate. (S)-Lactate + NAD+ <=> Pyruvate + NADH + H+ (R00703, EC 1.1.1.27). Catalysed by L-lactate dehydrogenase: BBB_0519, BBB_0960.
  Pyruvate <=> L-Cysteine. L-Cysteine + H2O <=> Hydrogen sulfide + Pyruvate + Ammonia (R00782, EC 4.4.1.13). Catalysed by cysteine-S-conjugate beta-lyase: metC; cysteine-S-conjugate beta-lyase: patB.
  L-Cystine <=> Thiocysteine. L-Cystine + H2O <=> Pyruvate + Ammonia + Thiocysteine (R02408, EC 4.4.1.13). Catalysed by cysteine-S-conjugate beta-lyase: metC; cysteine-S-conjugate beta-lyase: patB.
  L-Cysteate <=> 3-Sulfopyruvate. L-Cysteate + 2-Oxoglutarate <=> 3-Sulfopyruvate + L-Glutamate (R02433, EC 2.6.1.1). Catalysed by aspartate aminotransferase: aspC; aspartate aminotransferase: patA.
  D-Alanine <=> D-Alanyl-D-alanine. ATP + 2 D-Alanine <=> ADP + Orthophosphate + D-Alanyl-D-alanine (R01150, EC 6.3.2.4). Catalysed by D-alanine-D-alanine ligase: ddl (BBB_0245).
  3-Sulfinylpyruvate <=> 3-Sulfino-L-alanine. 3-Sulfino-L-alanine + 2-Oxoglutarate <=> 3-Sulfinylpyruvate + L-Glutamate (R02619, EC 2.6.1.1). Catalysed by aspartate aminotransferase: aspC; aspartate aminotransferase: patA.
  L-Cysteine + [Enzyme]-cysteine <=> [Enzyme]-S-sulfanylcysteine. [Enzyme]-cysteine + L-Cysteine <=> [Enzyme]-S-sulfanylcysteine + L-Alanine (R07460, EC 2.8.1.7). Catalysed by cysteine desulfurase: iscS (BBB_0586).
  Mercaptopyruvate <=> L-Cysteine. L-Cysteine + 2-Oxoglutarate <=> Mercaptopyruvate + Glutamate (R00896, EC 2.6.1.1). Catalysed by aspartate aminotransferase: aspC; aspartate aminotransferase: patA.
  Phosphoenolpyruvate <=> Pyruvate. Nucleoside triphosphate + Pyruvate <=> NDP + Phosphoenolpyruvate (R02320, EC 2.7.1.40). Catalysed by pyruvate kinase: pyk.
  Oxaloacetate <=> L-Aspartate. L-Aspartate + H2O + Oxygen <=> Oxaloacetate + Ammonia + Hydrogen peroxide (R00357, EC 1.4.3.16). Catalysed by L-aspartate oxidase: nadB.
  2-Oxoglutarate <=> Succinyl-CoA. 2-Oxoglutarate + CoA + NAD+ <=> Succinyl-CoA + CO2 + NADH + H+ (R08549, EC 1.2.1.105). Catalysed by dihydrolipoyl dehydrogenase: lpdA.
  (S)-Methylmalonate semialdehyde <=> Methylmalonate. (S)-Methylmalonate semialdehyde + NAD+ + H2O <=> Methylmalonate + NADH + H+ (R03869, EC 1.2.1.3). Catalysed by aldehyde dehydrogenase (NAD+): aldH.
  Itaconate <=> Itaconyl-CoA. ATP + Itaconate + CoA <=> ADP + Orthophosphate + Itaconyl-CoA (R02404, EC 6.2.1.5). Catalysed by succinyl-CoA synthetase alpha subunit: sucD; succinyl-CoA synthetase beta subunit: sucC.
  GTP <=> Guanosine 3'-diphosphate 5'-triphosphate. ATP + GTP <=> AMP + Guanosine 3'-diphosphate 5'-triphosphate (R00429, EC 2.7.6.5). Catalysed by GTP diphosphokinase / guanosine-3',5'-bis(diphosphate) 3'-diphosphatase: relA (BBB_1228); GTP pyrophosphokinase: BBB_1259.
  Guanosine 3'-diphosphate 5'-triphosphate <=> Guanosine 3',5'-bis(diphosphate). Guanosine 3'-diphosphate 5'-triphosphate + H2O <=> Guanosine 3',5'-bis(diphosphate) + Orthophosphate (R03409, EC 3.6.1.11, 3.6.1.40). Catalysed by exopolyphosphatase / guanosine-5'-triphosphate,3'-diphosphate pyrophosphatase: aroB (BBB_0708).
  Guanosine 3',5'-bis(diphosphate) <=> GDP. Guanosine 3',5'-bis(diphosphate) + H2O <=> GDP + Diphosphate (R00336, EC 3.1.7.2). Catalysed by GTP diphosphokinase / guanosine-3',5'-bis(diphosphate) 3'-diphosphatase: relA.
  GDP <=> GTP. GTP + Pyruvate <=> GDP + Phosphoenolpyruvate (R00430, EC 2.7.1.40). Catalysed by pyruvate kinase: pyk.
  GTP <=> 3',5'-Cyclic GMP. GTP <=> 3',5'-Cyclic GMP + Diphosphate (R00434, EC 4.6.1.1). Catalysed by adenylate cyclase: BBB_0209.
  Guanine <=> GMP. GMP + Diphosphate <=> Guanine + 5-Phospho-alpha-D-ribose 1-diphosphate (R01229, EC 2.4.2.22, 2.4.2.8). Catalysed by hypoxanthine phosphoribosyltransferase: hpt (BBB_1422); xanthine phosphoribosyltransferase: xpt (BBB_0794).
  Xanthine <=> Xanthosine 5'-phosphate. Xanthosine 5'-phosphate + Diphosphate <=> Xanthine + 5-Phospho-alpha-D-ribose 1-diphosphate (R02142, EC 2.4.2.22, 2.4.2.8). Catalysed by hypoxanthine phosphoribosyltransferase: hpt; xanthine phosphoribosyltransferase: xpt.
  Xanthosine 5'-phosphate <=> Xanthosine. Xanthosine 5'-phosphate + H2O <=> Xanthosine + Orthophosphate (R02719, EC 3.1.3.5). Catalysed by 5'-nucleotidase: BBB_1489.
  dGTP <=> dGMP. dGTP + H2O <=> dGMP + Diphosphate (R01855, EC 3.6.1.-). Catalysed by XTP/dITP diphosphohydrolase: BBB_0331.
  dGTP <=> Deoxyguanosine. dGTP + H2O <=> Deoxyguanosine + Triphosphate (R01856, EC 3.1.5.1). Catalysed by dGTPase: dgt (BBB_1317).
  Deoxyguanosine <=> dGMP. dGMP + H2O <=> Deoxyguanosine + Orthophosphate (R01968, EC 3.1.3.5). Catalysed by 5'-nucleotidase: BBB_1489.
  GTP <=> dGTP. GTP + Formate <=> dGTP + CO2 + H2O (R11633, EC 1.1.98.6). Catalysed by ribonucleoside-triphosphate reductase (formate): nrdD (BBB_0431).
  Dihydrofolate <=> Folate. Dihydrofolate + NAD+ <=> Folate + NADH + H+ (R02235, EC 1.5.1.3). Catalysed by dihydrofolate reductase: folA.
  Folate <=> Tetrahydrofolate. Tetrahydrofolate + 2 NAD+ <=> Folate + 2 NADH + 2 H+ (R00937, EC 1.5.1.3). Catalysed by dihydrofolate reductase: folA.
  Folinic acid <=> 5,10-Methenyltetrahydrofolate. ATP + Folinic acid + H+ <=> ADP + Orthophosphate + 5,10-Methenyltetrahydrofolate (R02301, EC 6.3.3.2). Catalysed by 5-formyltetrahydrofolate cyclo-ligase: BBB_1563.
  Tetrahydrofolate <=> 10-Formyltetrahydrofolate. L-Methionyl-tRNA + 10-Formyltetrahydrofolate <=> Tetrahydrofolate + N-Formylmethionyl-tRNA (R03940, EC 2.1.2.9). Catalysed by methionyl-tRNA formyltransferase: fmt (BBB_0612).
  Folate <=> Tetrahydrofolate. Tetrahydrofolate + 2 NADP+ <=> Folate + 2 NADPH + 2 H+ (R00940, EC 1.5.1.3). Catalysed by dihydrofolate reductase: folA.
  Dihydrofolate <=> Folate. Dihydrofolate + NADP+ <=> Folate + NADPH + H+ (R02236, EC 1.5.1.3). Catalysed by dihydrofolate reductase: folA.
  L-Methionine <=> Methanethiol. O-Acetyl-L-homoserine + Methanethiol <=> L-Methionine + Acetate (R00651, EC 2.5.1.49). Catalysed by O-acetylhomoserine (thiol)-lyase: BBB_1149, cysD (BBB_1348), BBB_1396.
  Adenosine <=> Adenine. Adenosine + Orthophosphate <=> Adenine + alpha-D-Ribose 1-phosphate (R01561, EC 2.4.2.1). Catalysed by purine-nucleoside/S-methyl-5'-thioadenosine phosphorylase / adenosine deaminase: BBB_1595.
  AMP <=> Adenine. AMP + Diphosphate <=> Adenine + 5-Phospho-alpha-D-ribose 1-diphosphate (R00190, EC 2.4.2.7). Catalysed by adenine phosphoribosyltransferase: apt (BBB_0936).
  ATP <=> 3',5'-Cyclic AMP. ATP <=> 3',5'-Cyclic AMP + Diphosphate (R00089, EC 4.6.1.1). Catalysed by adenylate cyclase: BBB_0209.
  dATP <=> dADP. dATP + Pyruvate <=> dADP + Phosphoenolpyruvate (R01138, EC 2.7.1.40). Catalysed by pyruvate kinase: pyk.
  dADP <=> dAMP. ATP + dAMP <=> ADP + dADP (R01547, EC 2.7.4.3). Catalysed by adenylate kinase: adk.
  dAMP <=> Deoxyadenosine. dAMP + H2O <=> Deoxyadenosine + Orthophosphate (R02088, EC 3.1.3.5). Catalysed by 5'-nucleotidase: BBB_1489.
  ATP <=> dATP. ATP + Formate <=> dATP + CO2 + H2O (R11634, EC 1.1.98.6). Catalysed by ribonucleoside-triphosphate reductase (formate): nrdD.
  1-(5'-Phosphoribosyl)-5-amino-4-imidazolecarboxamide <=> 5-Amino-4-imidazolecarboxyamide. 1-(5'-Phosphoribosyl)-5-amino-4-imidazolecarboxamide + Diphosphate <=> 5-Amino-4-imidazolecarboxyamide + 5-Phospho-alpha-D-ribose 1-diphosphate (R04378, EC 2.4.2.7). Catalysed by adenine phosphoribosyltransferase: apt.
  IMP <=> Hypoxanthine. IMP + Diphosphate <=> Hypoxanthine + 5-Phospho-alpha-D-ribose 1-diphosphate (R01132, EC 2.4.2.8). Catalysed by hypoxanthine phosphoribosyltransferase: hpt.
  Dimethylallyl diphosphate <=> tRNA containing 6-isopentenyladenosine. Dimethylallyl diphosphate + tRNA adenine <=> Diphosphate + tRNA containing 6-isopentenyladenosine (R01122, EC 2.5.1.75). Catalysed by tRNA dimethylallyltransferase: miaA (BBB_1257).
  3-Methyl-2-oxobutanoic acid <=> L-Valine. L-Valine + Pyruvate <=> 3-Methyl-2-oxobutanoic acid + L-Alanine (R01215, EC 2.6.1.66). Catalysed by alanine-synthesizing transaminase: BBB_0844.
  2-Oxobutanoate <=> Propanoyl-CoA. 2-Oxobutanoate + CoA <=> Propanoyl-CoA + Formate (R06987, EC 2.3.1.54). Catalysed by formate C-acetyltransferase: pflB.
  D-Fructose <=> D-Fructose 6-phosphate. ATP + D-Fructose <=> ADP + D-Fructose 6-phosphate (R00760, EC 2.7.1.4). Catalysed by fructokinase: kdgK (BBB_0541).
  D-Fructose 1-phosphate <=> Glycerone phosphate. D-Fructose 1-phosphate <=> Glycerone phosphate + D-Glyceraldehyde (R02568, EC 4.1.2.13). Catalysed by fructose-bisphosphate aldolase, class II: fbaA.
  alpha-D-Glucose <=> beta-D-Glucose (R01602, EC 5.1.3.3). Catalysed by aldose 1-epimerase: galM.
  beta-D-Glucose <=> beta-D-Glucose 6-phosphate. ATP + beta-D-Glucose <=> ADP + beta-D-Glucose 6-phosphate (R01600, EC 2.7.1.2). Catalysed by glucokinase: BBB_0980, glkA.
  beta-D-Glucose <=> beta-D-Glucose 6-phosphate. Polyphosphate + beta-D-Glucose <=> Polyphosphate + beta-D-Glucose 6-phosphate (R02187, EC 2.7.1.63). Catalysed by polyphosphate glucokinase: ppgK.
  CTP <=> CMP. CTP + H2O <=> CMP + Diphosphate (R00515, EC 3.6.1.-). Catalysed by nucleoside triphosphate pyrophosphatase: maf (BBB_0225).
  CMP <=> Cytidine. CMP + H2O <=> Cytidine + Orthophosphate (R00511, EC 3.1.3.5). Catalysed by 5'-nucleotidase: BBB_1489.
  dCTP <=> dUTP. dCTP + H2O <=> dUTP + Ammonia (R02325, EC 3.5.4.13). Catalysed by dCTP deaminase: dcd (BBB_1811).
  dUDP <=> dUMP. ATP + dUMP <=> ADP + dUDP (R02098, EC 2.7.4.9). Catalysed by dTMP kinase: tmk.
  dUTP <=> UTP. UTP + Formate <=> dUTP + CO2 + H2O (R11635, EC 1.1.98.6). Catalysed by ribonucleoside-triphosphate reductase (formate): nrdD.
  CTP <=> dCTP. CTP + Formate <=> dCTP + CO2 + H2O (R11636, EC 1.1.98.6). Catalysed by ribonucleoside-triphosphate reductase (formate): nrdD.
  L-Serine <=> Dehydroalanine. L-Serine <=> Dehydroalanine + H2O (R00590, EC 4.3.1.17). Catalysed by L-serine dehydratase: sdaA.
  L-Serine <=> L-Cysteine. L-Serine + Hydrogen sulfide <=> L-Cysteine + H2O (R00891, EC 4.2.1.22). Catalysed by cystathionine beta-synthase: cysB.
  Chitobiose <=> N-Acetyl-D-glucosamine. Chitobiose + H2O <=> 2 N-Acetyl-D-glucosamine (R00022, EC 3.2.1.52). Catalysed by beta-N-acetylhexosaminidase: nagZ (BBB_0688); hexosaminidase: hex20, hexa, BBB_1512.
  Hydroxyproline <=> L-1-Pyrroline-3-hydroxy-5-carboxylate. Hydroxyproline + NAD+ <=> L-1-Pyrroline-3-hydroxy-5-carboxylate + NADH + H+ (R03291, EC 1.5.1.2). Catalysed by pyrroline-5-carboxylate reductase: proC.
  Hydroxyproline <=> L-1-Pyrroline-3-hydroxy-5-carboxylate. Hydroxyproline + NADP+ <=> L-1-Pyrroline-3-hydroxy-5-carboxylate + NADPH + H+ (R03293, EC 1.5.1.2). Catalysed by pyrroline-5-carboxylate reductase: proC.
  alpha-D-Ribose 1-phosphate <=> D-Ribose 5-phosphate (R01057, EC 5.4.2.2). Catalysed by phosphoglucomutase: pgm.
  UMP <=> UTP. UTP + H2O <=> UMP + Diphosphate (R00662, EC 3.6.1.-). Catalysed by nucleoside triphosphate pyrophosphatase: maf.
  UMP <=> Uridine. UMP + H2O <=> Uridine + Orthophosphate (R00963, EC 3.1.3.5). Catalysed by 5'-nucleotidase: BBB_1489.
  UMP <=> Uracil. UMP + Diphosphate <=> Uracil + 5-Phospho-alpha-D-ribose 1-diphosphate (R00966, EC 2.4.2.9). Catalysed by uracil phosphoribosyltransferase: upp (BBB_0152).
  Thiamin diphosphate <=> Thiamin triphosphate. Thiamin diphosphate + ADP <=> Thiamin triphosphate + AMP (R11319, EC 2.7.4.3). Catalysed by adenylate kinase: adk.
  Inositol 1-phosphate <=> myo-Inositol. Inositol 1-phosphate + H2O <=> myo-Inositol + Orthophosphate (R01185, EC 3.1.3.25). Catalysed by myo-inositol-1(or 4)-monophosphatase: suhB.
  myo-Inositol <=> 2,4,6/3,5-Pentahydroxycyclohexanone. myo-Inositol + NAD+ <=> 2,4,6/3,5-Pentahydroxycyclohexanone + NADH + H+ (R01183, EC 1.1.1.18). Catalysed by myo-inositol 2-dehydrogenase / D-chiro-inositol 1-dehydrogenase: iolG (BBB_1382).
  Menaquinone <=> Menaquinol. Menaquinone + H+ + NADH <=> Menaquinol + NAD+ (R02964, EC 1.6.5.2). Catalysed by NAD(P)H dehydrogenase (quinone): nqo (BBB_1041).
